One subsystem of ZS_bin_16_pep (JianfengLiu1/Biohydrogen_GEMs_iMeta), a genome-scale metabolic model of an organism or community that the file does not name: 30 reactions.
The model file names no subsystems; reactions are grouped by the subsystem or pathway that their identifiers have in BiGG, VMH, KEGG or MetaCyc, so a group may be only a fragment of its pathway.

1. LalaDgluMdap (tripeptide) transport via diffusion (extracellular to periplasm)
   L-alanine-D-glutamate-meso-2,6-diaminoheptanedioate [extracellular space] ⇌ L-alanine-D-glutamate-meso-2,6-diaminoheptanedioate [periplasm]

2. 3 hydroxyphenylacetic acid transport via diffusion extracellular to periplasm
   3 Hydroxyphenylacetic acid C8H8O3 [extracellular space] ⇌ 3 Hydroxyphenylacetic acid C8H8O3 [periplasm]

3. LalaDgluMdapDala (pentapeptide) transport via diffusion (extracellular to periplasm)
   L-alanine-D-glutamate-meso-2,6-diaminoheptanedioate-D-alanine [extracellular space] ⇌ L-alanine-D-glutamate-meso-2,6-diaminoheptanedioate-D-alanine [periplasm]

4. D-alanyl-D-alanine (DalaDala) transport via diffusion (extracellular to periplasm)
   D-Alanyl-D-alanine [extracellular space] ⇌ D-Alanyl-D-alanine [periplasm]

5. GlcNAc-anhMurNAc transport via diffusion (extracellular to periplasm)
   N-Acetyl-D-glucosamine(anhydrous)N-Acetylmuramic acid [extracellular space] ⇌ N-Acetyl-D-glucosamine(anhydrous)N-Acetylmuramic acid [periplasm]

6. CO2 transport via diffusion (extracellular to periplasm)
   CO2 [extracellular space] ⇌ CO2 [periplasm]
   Genes: none (spontaneous)

7. L-carnitine transport via diffusion (extracellular to periplasm)
   L-Carnitine [extracellular space] ⇌ L-Carnitine [periplasm]

8. Glycine betaine transport via diffusion (extracellular to periplasm)
   Glycine betaine [extracellular space] ⇌ Glycine betaine [periplasm]

9. Hydrogen peroxide transport via diffusion (external)
   Hydrogen peroxide [extracellular space] ⇌ Hydrogen peroxide [periplasm]
   Genes: none (spontaneous)

10. L-histidine transport via diffusion (extracellular to periplasm)
   L-Histidine [extracellular space] ⇌ L-Histidine [periplasm]

11. L-homoserine transport via diffusion (extracellular to periplasm)
   L-Homoserine [extracellular space] ⇌ L-Homoserine [periplasm]

12. L-alanyl-L-glutamate transport via diffusion (extracellular to periplasm)
   L-alanine-L-glutamate [extracellular space] ⇌ L-alanine-L-glutamate [periplasm]

13. L-lysine transport via diffusion (extracellular to periplasm)
   L-Lysine [extracellular space] ⇌ L-Lysine [periplasm]

14. Methanol transport via diffusion (extracellular to periplasm)
   Methanol [extracellular space] ⇌ Methanol [periplasm]
   Genes: none (spontaneous)

15. Manganese (Mn+2) transport via diffusion (extracellular to periplasm)
   Manganese [extracellular space] ⇌ Manganese [periplasm]

16. Ammonia transport via diffusion (extracellular to periplasm)
   Ammonium [extracellular space] ⇌ Ammonium [periplasm]
   Genes: none (spontaneous)

17. Oxygen transport via diffusion (extracellular to periplasm)
   O2 [extracellular space] ⇌ O2 [periplasm]
   Genes: none (spontaneous)

18. Phenethylamine transport via diffusion (extracellular to periplasm)
   Phenethylamine [extracellular space] ⇌ Phenethylamine [periplasm]

19. Phosphate transport via diffusion (extracellular to periplasm)
   Phosphate [extracellular space] ⇌ Phosphate [periplasm]

20. L-Prolinylglycine transport via diffusion (extracellular to periplasm)
   L-Prolinylglycine [extracellular space] ⇌ L-Prolinylglycine [periplasm]

21. L-proline transport via diffusion (extracellular to periplasm)
   L-Proline [extracellular space] ⇌ L-Proline [periplasm]

22. Phospho-L-serine transport via diffusion (extracellular to periplasm)
   O-Phospho-L-serine [extracellular space] ⇌ O-Phospho-L-serine [periplasm]

23. Putrescine transport via diffusion (extracellular to periplasm)
   Putrescine [extracellular space] ⇌ Putrescine [periplasm]

24. Pyridoxamine transport via diffusion (extracellular)
   Pyridoxamine [extracellular space] ⇌ Pyridoxamine [periplasm]

25. Pyridoxal transport via diffusion (extracellular)
   Pyridoxal [extracellular space] ⇌ Pyridoxal [periplasm]

26. Ribose transport via diffusion (extracellular to periplasm)
   D-Ribose [extracellular space] ⇌ D-Ribose [periplasm]

27. L-valine transport via diffusion (extracellular to periplasm)
   L-Valine [extracellular space] ⇌ L-Valine [periplasm]

28. Xanthine transport via diffusion (extracellular to periplasm)
   Xanthine [extracellular space] ⇌ Xanthine [periplasm]

29. Hydrogen transport via diffusion (extracellular to periplasm)
   Hydrogen [extracellular space] ⇌ Hydrogen [periplasm]

30. Nitrite transport via diffusion (extracellular to periplasm)
   Nitrite [extracellular space] ⇌ Nitrite [periplasm]

Subsystem: Transport, Outer Membrane Porin